Carbon fixation pathways in prokaryotes in Pseudomonas putida (strain BIRD-1)
Subsystem of Path2Models BMID000000142402, a genome-scale metabolic model of Pseudomonas putida (strain BIRD-1). It holds 28 reactions and 72 genes.
The model assigns no subsystems; reactions are grouped by the KEGG pathway of their KEGG reaction, so a group may be only a fragment of its pathway. Arrows are two-way because the pipeline did not curate directions.

reaction | equation | compartment | EC | gene rule | PMID
Succinate:CoA ligase (ADP-forming) | ADP + phosphate + succinyl-CoA(5-) <=> CoA + succinate(2-) + ATP | intracellular | 6.2.1.4, 6.2.1.5 | PPUBIRD1_1666 or PPUBIRD1_1667 | -
Succinate:(acceptor) oxidoreductase | H(+) + succinate(2-) + FAD <=> H(+) + FADH2 + fumarate(2-) | intracellular | 1.3.5.1, 1.3.99.1 | PPUBIRD1_1659 or PPUBIRD1_1660 or PPUBIRD1_1661 or PPUBIRD1_1662 | -
(S)-malate hydro-lyase (fumarate-forming) | H2O + fumarate(2-) <=> (S)-malate | intracellular | 4.2.1.2 | PPUBIRD1_0948 or PPUBIRD1_0997 or PPUBIRD1_3858 | -
(S)-malate:NAD+ oxidoreductase | H(+) + NADH(2-) + oxaloacetate <=> NAD(+) + (S)-malate | intracellular | 1.1.1.299, 1.1.1.37, 1.1.1.38 | PPUBIRD1_0698 | -
succinyl-CoA:malate CoA-transferase | succinyl-CoA(5-) + (S)-malate <=> (S)-malyl-CoA + succinate(2-) | intracellular | 2.8.3.- | PPUBIRD1_1666 or PPUBIRD1_1667 | -
(S)-3-Hydroxybutanoyl-CoA:NAD+ oxidoreductase | H(+) + NADH(2-) + acetoacetyl-CoA(4-) <=> (S)-3-hydroxybutanoyl-CoA(4-) + NAD(+) | intracellular | 1.1.1.157, 1.1.1.211, 1.1.1.35 | PPUBIRD1_3518 or PPUBIRD1_0331 or PPUBIRD1_2007 or PPUBIRD1_2451 or PPUBIRD1_2490 | -
(S)-3-Hydroxybutanoyl-CoA hydro-lyase | H2O + crotonoyl-CoA(4-) <=> (S)-3-hydroxybutanoyl-CoA(4-) | intracellular | 4.2.1.-, 4.2.1.116, 4.2.1.17, 4.2.1.55 | PPUBIRD1_1790 or PPUBIRD1_2488 or PPUBIRD1_3434 or PPUBIRD1_3518 or PPUBIRD1_3766 | -
5-methyltetrahydrofolate:NAD+ oxidoreductase | H(+) + NADH(2-) + (6R)-5,10-methylenetetrahydrofolate <=> 5-methyltetrahydrofolate(2-) + NAD(+) | intracellular | 1.5.1.20 | PPUBIRD1_4762 | -
isocitrate hydro-lyase (cis-aconitate-forming) | H2O + cis-aconitate(3-) <=> isocitrate(3-) | intracellular | 4.2.1.3 | PPUBIRD1_3347 or PPUBIRD1_3350 or PPUBIRD1_3539 | -
Isocitrate:NADP+ oxidoreductase (decarboxylating) | CO(2) + 2-oxoglutarate + NADPH <=> NADP(+) + isocitrate(3-) | intracellular | 1.1.1.42 | PPUBIRD1_1802 or PPUBIRD1_1803 | -
3-hydroxypropionate:NADP+ oxidoreductase | H(+) + 3-oxopropanoate + NADPH <=> NADP(+) + 3-hydroxypropanoate | intracellular | 1.1.1.-, 1.1.1.298 | PPUBIRD1_0526 | -
3-oxopropanoate:NADP+ oxidoreductase (CoA-malonylating) | H(+) + malonyl-CoA(5-) + NADPH <=> CoA + 3-oxopropanoate + NADP(+) | intracellular | 1.2.1.-, 1.2.1.18, 1.2.1.75 | PPUBIRD1_0647 or PPUBIRD1_4365 | -
5,10-methylenetetrahydrofolate:NADP+ oxidoreductase | (6R)-5,10-methylenetetrahydrofolate + NADP(+) <=> (6R)-5,10-methenyltetrahydrofolate + NADPH | intracellular | 1.5.1.5 | PPUBIRD1_3388 | -
5,10-Methenyltetrahydrofolate 5-hydrolase (decyclizing) | H2O + (6R)-5,10-methenyltetrahydrofolate <=> H(+) + 10-formyltetrahydrofolate(2-) | intracellular | 3.5.4.9, 6.3.4.3 | PPUBIRD1_3388 | -
Formate:tetrahydrofolate ligase (ADP-forming) | ATP + formate + (6S)-5,6,7,8-tetrahydrofolate <=> 10-formyltetrahydrofolate(2-) + ADP + phosphate | intracellular | 3.5.4.9, 6.3.4.3 | PPUBIRD1_3953 or PPUBIRD1_4102 or PPUBIRD1_4605 | -
formate:NADP+ oxidoreductase | formate + NADP(+) <=> CO(2) + NADPH | intracellular | 1.2.1.2, 1.2.1.43 | PPUBIRD1_0527 or PPUBIRD1_0528 or PPUBIRD1_0529 or PPUBIRD1_0530 or PPUBIRD1_3465 or PPUBIRD1_3466 or PPUBIRD1_3467 or PPUBIRD1_3468 | -
phosphate:oxaloacetate carboxy-lyase (adding phosphate;phosphoenolpyruvate-forming) | H(+) + oxaloacetate + phosphate <=> CO(2) + H2O + phosphoenolpyruvate | intracellular | 4.1.1.31 | PPUBIRD1_4054 or PPUBIRD1_0280 | -
pyruvate:ferredoxin 2-oxidoreductase (CoA-acetylating) | H(+) + CO(2) + reduced ferredoxin + acetyl-CoA(4-) <=> CoA + oxidized ferredoxin + pyruvate | intracellular | 1.2.7.-, 1.2.7.1 | PPUBIRD1_0036 or PPUBIRD1_0371 or PPUBIRD1_0372 or PPUBIRD1_0603 or PPUBIRD1_0604 or PPUBIRD1_0605 or PPUBIRD1_1438 or PPUBIRD1_1665 | -
2-oxoglutarate:ferredoxin oxidoreductase (decarboxylating) | 2 H(+) + CO(2) + 2 reduced ferredoxin + succinyl-CoA(5-) <=> CoA + 2 oxidized ferredoxin + 2-oxoglutarate | intracellular | 1.2.7.3 | PPUBIRD1_0036 or PPUBIRD1_1438 or PPUBIRD1_1663 or PPUBIRD1_1664 or PPUBIRD1_1665 | -
Pyruvate:carbon-dioxide ligase (ADP-forming) | pyruvate + ATP + bicarbonate <=> H(+) + oxaloacetate + ADP + phosphate | intracellular | 6.4.1.1 | PPUBIRD1_0016 or PPUBIRD1_0017 | -
acetyl-CoA:oxaloacetate C-acetyltransferase [(pro-S)-carboxymethyl-forming, ADP-phosphorylating] | CoA + citrate + ATP <=> acetyl-CoA(4-) + oxaloacetate + ADP + phosphate | intracellular | 2.3.3.8, 4.1.3.6 | PPUBIRD1_1658 or PPUBIRD1_2077 | -
Acetate:CoA ligase (AMP-forming) | diphosphate(3-) + AMP + acetyl-CoA(4-) <=> CoA + acetate + ATP | intracellular | 6.2.1.1 | PPUBIRD1_1414 or PPUBIRD1_3438 or PPUBIRD1_4403 | -
Acetyl-CoA:acetyl-CoA C-acetyltransferase | CoA + acetoacetyl-CoA(4-) <=> 2 acetyl-CoA(4-) | intracellular | 2.3.1.16, 2.3.1.9 | PPUBIRD1_0632 or PPUBIRD1_2008 or PPUBIRD1_3436 or PPUBIRD1_3599 or PPUBIRD1_4333 | -
acetyl-CoA:phosphate acetyltransferase | CoA + acetyl phosphate(2-) <=> acetyl-CoA(4-) + phosphate | intracellular | 2.3.1.8 | PPUBIRD1_0820 | -
Acetyl-CoA:carbon-dioxide ligase (ADP-forming) | H(+) + malonyl-CoA(5-) + ADP + phosphate <=> acetyl-CoA(4-) + ATP + bicarbonate | intracellular | 6.4.1.2 | PPUBIRD1_0608 or PPUBIRD1_0609 or PPUBIRD1_3674 or PPUBIRD1_4008 | -
ATP:pyruvate,water phosphotransferase | H2O + pyruvate + ATP <=> 2 H(+) + AMP + phosphoenolpyruvate + phosphate | intracellular | 2.7.9.2 | PPUBIRD1_3571 or PPUBIRD1_1555 or PPUBIRD1_4200 | -
citrate hydro-lyase (cis-aconitate-forming) | H2O + cis-aconitate(3-) <=> citrate | intracellular | 4.2.1.3, 4.2.1.4 | PPUBIRD1_3347 or PPUBIRD1_3350 or PPUBIRD1_3539 | -
3-Hydroxypropionyl-CoA hydro-lyase | H2O + acryloyl-CoA(4-) <=> 3-hydroxypropanoyl-CoA(4-) | intracellular | 4.2.1.116, 4.2.1.17 | PPUBIRD1_1790 or PPUBIRD1_2488 or PPUBIRD1_3434 or PPUBIRD1_3518 or PPUBIRD1_3766 | -